2702.484 (emmamglass/bacterialvaginosis_interactions): Exchange and demand reactions
Organism: Gardnerella vaginalis
102 reactions.

Boundary reactions, extracellular, both ways: Cl-; Celloheptaose; Co3+; dAMP; Ala-Ala; L-Prolinylglycine; fructoselysine; Citrate; Tetradecenoyl-CoA; UDP-N-acetylglucosamine; tetracosanoate; Sphinganine 1-phosphate; Malonyl-CoA; Farnesyldiphosphate; Selenocysteine; L-ala-L-his; Ca2+; 3MOP; L-ala-L-leu; 5-Methyltetrahydrofolate; Mn2+; K+; Farnesylfarnesylgeraniol; Supraene; FADH2; L-ala-L-gln; Na+; 3-Methyl-2-oxobutanoate; hexadecanoyl-acp; L-met-L-ala; fe3; Selenite; TPP; Dethiobiotin; Oxaloacetate; Mg; Acetyl-ACP; L-alanine-D-glutamate-meso-2,6-diaminoheptanedioate-D-alanine; Tetrathionate; Catechol; H+; Sulfite; methymenaquinol 7; H2O; L-Alanine; L-Arginine; L-Asparagine; L-Aspartate; L-Cysteine; L-Glutamine; L-Glutamate; Glycine; L-Histidine; L-Isoleucine; L-Leucine; L-Lysine; L-Methionine; L-Phenylalanine; L-Proline; L-Serine; L-Threonine; L-Tryptophan; L-Tyrosine; L-Valine; D-Glucose; Co2+; Fe2+; 4MOP; Putrescine; Succinate; PACT; Niacin; LL-2,6-Diaminopimelate; Citrulline; Prephenate; 4-Hydroxybutanoate; 2-Hydroxybutyrate; 5-10-Methylenetetrahydrofolate; Galactose; Dephospho-CoA; Quinolinate; Sarcosine; Nitrite; Dihydropteroate; N-Acetyl-D-glucosamine1-phosphate; N-Acetylputrescine; NH3; Phosphopantetheine; Pantoate; FAD; 2-Dehydropantoate; L-Malate; O2; Sulfate; Selenate; 6-hydroxymethyl dihydropterin; N2.
Boundary reactions, cytosol, leaves the system: Biomass.
Boundary reactions, extracellular, leaves the system: 2-Oxoglutarate; Phosphate; Fumarate; 1,3-Bisphospho-D-glycerate.